Fructose and Mannose Metabolism in Saccharomyces cerevisiae S288C
Subsystem of iMM904TKs (JBEI/jqmm), a genome-scale metabolic model of Saccharomyces cerevisiae S288C. It holds 6 reactions and 6 genes.

- ATP + D-Fructose 1-phosphate => ADP + D-Fructose 1,6-bisphosphate + H+ in the cytoplasm. fructose-1-phosphate kinase (EC 2.7.1.56), no gene assigned.
- GTP + H+ + D-Mannose 1-phosphate => GDP-D-mannose + Diphosphate in the cytoplasm. mannose-1-phosphate guanylyltransferase (EC 2.7.7.13), encoded by PSA1 [YDL055C].
- D-Mannose 1-phosphate <=> D-Mannose 6-phosphate in the cytoplasm. phosphomannomutase (EC 5.4.2.8), encoded by SEC53 [YFL045C].
- D-Mannose 6-phosphate <=> D-Fructose 6-phosphate in the cytoplasm. mannose-6-phosphate isomerase (EC 5.3.1.8), encoded by PMI40 [YER003C].
- ATP + D-Fructose 6-phosphate => ADP + D-Fructose 2,6-bisphosphate + H+ in the cytoplasm. 6-phosphofructo-2-kinase (EC 2.7.1.105), encoded by PFK26 [YIL107C] or PFK27 [YOL136C].
- D-Fructose 2,6-bisphosphate + H2O => D-Fructose 6-phosphate + Phosphate in the cytoplasm. Fructose-2,6-bisphosphate 2-phosphatase (EC 3.1.3.46), encoded by FBP26 [YJL155C].